One subsystem of ecMouseGEM (ecModels, model), a genome-scale metabolic model of an organism that the file does not name: 3 reactions and 1 gene.

1. Carbon-Dioxide:Ammonia Ligase (ADP-Forming, Carbamate-Phosphorylating) (No1)
   2 ATP [mitochondria] + CO2 [mitochondria] + H2O [mitochondria] + NH4+ [mitochondria] + 4.8478e-05 prot_Q8C196 [cytosol] => 2 ADP [mitochondria] + carbamoyl-phosphate [mitochondria] + 3 H+ [mitochondria] + Pi [mitochondria]
   Genes: Cps1

2. RE0691C
   4-aminobutanal => 1-pyrroline + H2O  (cytosol)

3. RE0691C (reversible)
   1-pyrroline + H2O => 4-aminobutanal  (cytosol)

Subsystem: Urea cycle